Reactions with no subsystem in an organism or community that the file does not name
Subsystem of Dred (TANG-Wentao/SRP_MetabolicModel), a genome-scale metabolic model of an organism or community that the file does not name. It holds 10 reactions and 28 genes.

1. 2-Acetolactate pyruvate-lyase (carboxylating) (rxn02185_c0), EC 2.2.1.6
   ALCTT + TPP <-> 2-Hydroxyethyl-ThPP + Pyruvate  (cytosol)
   Genes: DRED_RS01510 and DRED_RS01525 and DRED_RS01515 and DRED_RS15420

2. CustomReaction (bio1_c0)
   0.205 D-glucose-6-phosphate + 41.257 ATP + 1.7867 Oxaloacetate + 2.8328 Pyruvate + 1.0789 2-Oxoglutarate + 1.8225 NADPH + 0.0709 D-fructose-6-phosphate + 1.496 3-Phosphoglycerate + 0.129 Glyceraldehyde3-phosphate + 0.8977 D-Erythrose4-phosphate + 0.8977 ribose-5-phosphate + 3.547 NAD + 3.7478 Acetyl-CoA + 35.8875 H+ + 0.5191 Phosphoenolpyruvate <-> 41.257 H2O + 1.8225 NADP + Biomass + 41.257 Phosphate + 41.257 ADP + 3.547 NADH + 3.7478 CoA  (cytosol)

3. Biomass (bio1_biomass)
   1.7867 Oxaloacetate + 0.205 D-glucose-6-phosphate + 41.257 ATP + 2.8328 Pyruvate + 1.0789 2-Oxoglutarate + 3.7478 Acetyl-CoA + 0.8977 ribose-5-phosphate + 0.8977 D-Erythrose4-phosphate + 3.547 NAD + 0.5191 Phosphoenolpyruvate + 35.8875 H+ + 1.8225 NADPH + 0.129 Glyceraldehyde3-phosphate + 0.0709 D-fructose-6-phosphate + 1.496 3-Phosphoglycerate -> 41.257 ADP + 41.257 Phosphate + 3.547 NADH + 3.7478 CoA + 41.257 H2O + 1.8225 NADP + Biomass  (cytosol)

4. CustomReaction (rxn03126A_c0)
   DsrC-persulfides + 2 Oxidizedferredoxin + 3 NADH -> H2S + DsrC-disulfide-form + 3 NAD + 2 Reducedferredoxin  (cytosol)
   Genes: DRED_RS01895 and DRED_RS07185 and DRED_RS01890

5. CustomReaction (rxn03126B_c0)
   L-Lactate + 2 Reducedferredoxin + 2 NAD -> 2 NADH + Pyruvate + 2 Oxidizedferredoxin  (cytosol)
   Genes: DRED_RS01955 and DRED_RS01945 and DRED_RS01950

6. Reduced ferredoxin:H+ oxidoreductase (rxn05759_c0), EC 1.12.99.-, 1.12.7.2
   2 H+ + 2 Reducedferredoxin <-> 2 Oxidizedferredoxin + H2  (cytosol)
   Genes: DRED_RS02460 and DRED_RS02470 and DRED_RS02465 and DRED_RS07765 and DRED_RS09605

7. hydrogen:NAD+, ferredoxin oxidoreductase (rxn16350_c0), EC 1.12.1.4
   2 Oxidizedferredoxin + 2 H2 + NAD <-> 3 H+ + NADH + 2 Reducedferredoxin  (cytosol)
   Genes: DRED_RS08885 and DRED_RS08860 and DRED_RS08875 and DRED_RS08865 and DRED_RS08880 and DRED_RS08870 and DRED_RS08890

8. AMP,sulfite:(acceptor) oxidoreductase (rxn05903A_c0), EC 1.8.99.2
   APS + 2 Reducedferredoxin -> 2 Oxidizedferredoxin + Sulfite + 2 AMP  (cytosol)
   Genes: DRED_RS03440 and DRED_RS03435

9. RXN-11922 (rxn22233A_c0), EC 1.8.99.1
   Sulfite + DsrC-disulfide-form + 2 H+ + Menaquinol 8 <-> Menaquinone 8 + 3 H2O + DsrC-persulfides  (cytosol)
   Genes: DRED_RS16945 and DRED_RS16950

10. Ferredoxin:NADP+ oxidoreductase (rxn14159A_c0), EC 1.18.1.2
   2 Reducedferredoxin + 2 NADP + NADH -> 2 NADPH + NAD + 2 Oxidizedferredoxin  (cytosol)
   Genes: DRED_RS05785 and DRED_RS05780

Genes: DRED_RS01510, DRED_RS01525, DRED_RS01515, DRED_RS15420, DRED_RS01895, DRED_RS07185, DRED_RS01890, DRED_RS01955, DRED_RS01945, DRED_RS01950, DRED_RS02460, DRED_RS02470, DRED_RS02465, DRED_RS07765, DRED_RS09605, DRED_RS03440, DRED_RS03435, DRED_RS05785, DRED_RS05780, DRED_RS08885, DRED_RS08860, DRED_RS08875, DRED_RS08865, DRED_RS08880, DRED_RS08870, DRED_RS08890, DRED_RS16945, DRED_RS16950